GCF_020709385.1 (pascalaldo/bigg_models_data): Transport, extracellular
Organism: an organism or community that the file does not name
28 reactions and 51 genes.
The model file names no subsystems; reactions are grouped by the subsystem or pathway that their identifiers have in BiGG, VMH, KEGG or MetaCyc, so a group may be only a fragment of its pathway.

- Acetaldehyde [extracellular space] ⇌ Acetaldehyde [cytosol]. Acetaldehyde reversible transport, spontaneous (no gene).
- N-Acetyl-D-mannosamine [extracellular space] + Phosphoenolpyruvate [cytosol] → N-Acetyl-D-mannosamine 6-phosphate [cytosol] + Pyruvate [cytosol]. N-acetyl-D-mannosamine transport via PTS, encoded by CLOINNGCF_020709385_21430 or (CLOINNGCF_020709385_04095 and CLOINNGCF_020709385_15630).
- L-Alanine [extracellular space] + H+ [extracellular space] → L-Alanine [cytosol] + H+ [cytosol]. L alanine reversible transport via proton symport, encoded by CLOINNGCF_020709385_02355 or CLOINNGCF_020709385_12755.
- L-Alanine [extracellular space] + Sodium [extracellular space] → L-Alanine [cytosol] + Sodium [cytosol]. Alanine-Sodium symporter, encoded by CLOINNGCF_020709385_02355 or CLOINNGCF_020709385_12755.
- Biotin [extracellular space] + H+ [extracellular space] → Biotin [cytosol] + H+ [cytosol]. Biotin uptake, encoded by CLOINNGCF_020709385_14070.
- Benzoate [extracellular space] ⇌ Benzoate [cytosol]. Benzoate transport (diffusion), spontaneous (no gene).
- CO2 [extracellular space] ⇌ CO2 [cytosol]. CO2 transporter via diffusion, spontaneous (no gene).
- Deoxycytidine [extracellular space] + H+ [extracellular space] → Deoxycytidine [cytosol] + H+ [cytosol]. Deoxycytidine transport in via proton symport, no gene assigned.
- ATP [cytosol] + Deoxyribose [extracellular space] + H2O [cytosol] → ADP [cytosol] + Deoxyribose [cytosol] + H+ [cytosol] + Phosphate [cytosol]. Deoxyribose transport via ABC system, encoded by CLOINNGCF_020709385_08385 and CLOINNGCF_020709385_11495.
- Fe2+ [extracellular space] → Fe2+ [cytosol]. Iron  II  transport, encoded by CLOINNGCF_020709385_02370 or CLOINNGCF_020709385_07215 or CLOINNGCF_020709385_09540 or CLOINNGCF_020709385_12315 or CLOINNGCF_020709385_21060 or CLOINNGCF_020709385_21065 or CLOINNGCF_020709385_21460 or CLOINNGCF_020709385_21465 or CLOINNGCF_020709385_21470.
- D-Fructose [extracellular space] + Phosphoenolpyruvate [cytosol] → D-Fructose 6-phosphate [cytosol] + Pyruvate [cytosol]. Fructose transport via PEP:Pyr PTS (f6p generating), encoded by CLOINNGCF_020709385_03200 or (CLOINNGCF_020709385_05890 and CLOINNGCF_020709385_05895) or (CLOINNGCF_020709385_15105 and CLOINNGCF_020709385_15110) or (CLOINNGCF_020709385_01185 and CLOINNGCF_020709385_09635 and CLOINNGCF_020709385_17165) or (CLOINNGCF_020709385_07260 and CLOINNGCF_020709385_16315 and CLOINNGCF_020709385_16320) or (CLOINNGCF_020709385_08675 and CLOINNGCF_020709385_08680 and CLOINNGCF_020709385_09925 and CLOINNGCF_020709385_14535) or (CLOINNGCF_020709385_13300 and CLOINNGCF_020709385_14435 and CLOINNGCF_020709385_15170 and CLOINNGCF_020709385_20480) or (CLOINNGCF_020709385_21330 and CLOINNGCF_020709385_21335 and CLOINNGCF_020709385_21340 and CLOINNGCF_020709385_21350).
- Glycine [extracellular space] + H+ [extracellular space] → Glycine [cytosol] + H+ [cytosol]. Glycine reversible transport via proton symport, encoded by CLOINNGCF_020709385_02355.
- Guanine [extracellular space] ⇌ Guanine [cytosol]. Guanine transport, encoded by CLOINNGCF_020709385_09005.
- Guanine [extracellular space] + H+ [extracellular space] → Guanine [cytosol] + H+ [cytosol]. Guanine reversible transport via proton symport, encoded by CLOINNGCF_020709385_02190.
- H2O [extracellular space] ⇌ H2O [cytosol]. H2O transport via diffusion, spontaneous (no gene).
- H+ [extracellular space] + Hypoxanthine [extracellular space] → H+ [cytosol] + Hypoxanthine [cytosol]. Hypoxanthine reversible transport via proton symport, encoded by CLOINNGCF_020709385_02190.
- H+ [extracellular space] + Potassium [extracellular space] → H+ [cytosol] + Potassium [cytosol]. Potassium reversible transport  via proton symport, encoded by CLOINNGCF_020709385_06265.
- H+ [extracellular space] + Maltose [extracellular space] → H+ [cytosol] + Maltose [cytosol]. Maltose transport in via proton symport, encoded by CLOINNGCF_020709385_03505.
- H+ [extracellular space] + D-Mannose [extracellular space] → H+ [cytosol] + D-Mannose [cytosol]. D mannose transport in via proton symport, encoded by CLOINNGCF_020709385_03505.
- Ammonium [extracellular space] ⇌ Ammonium [cytosol]. Ammonia reversible transport, encoded by CLOINNGCF_020709385_11685.
- Protoheme [extracellular space] ⇌ Protoheme [cytosol]. Heme transport, encoded by CLOINNGCF_020709385_06130.
- H+ [extracellular space] + Spermidine [cytosol] → H+ [cytosol] + Spermidine [extracellular space]. Spermidine transport in via proton antiport, encoded by CLOINNGCF_020709385_15840.
- H+ [extracellular space] + Sucrose [extracellular space] → H+ [cytosol] + Sucrose [cytosol]. Sucrose transport in via proton symport, encoded by CLOINNGCF_020709385_03505.
- Thymine [extracellular space] ⇌ Thymine [cytosol]. Thymine reversible transport via facilated diffusion, encoded by CLOINNGCF_020709385_09005.
- Uracil [extracellular space] ⇌ Uracil [cytosol]. Uracil transport via facilated diffusion, encoded by CLOINNGCF_020709385_09005.
- D-Xylose [extracellular space] ⇌ D-Xylose [cytosol]. D xylose reversible transport, encoded by CLOINNGCF_020709385_01715 and CLOINNGCF_020709385_01720 and CLOINNGCF_020709385_14365 and CLOINNGCF_020709385_20605.
Boundary reactions, cytosol, both ways: D-Aspartate.
Boundary reactions, extracellular space, both ways: Glycolate.

Genes: CLOINNGCF_020709385_21430, CLOINNGCF_020709385_04095, CLOINNGCF_020709385_15630, CLOINNGCF_020709385_02355, CLOINNGCF_020709385_12755, CLOINNGCF_020709385_14070, CLOINNGCF_020709385_08385, CLOINNGCF_020709385_11495, CLOINNGCF_020709385_02370, CLOINNGCF_020709385_07215, CLOINNGCF_020709385_09540, CLOINNGCF_020709385_12315, CLOINNGCF_020709385_21060, CLOINNGCF_020709385_21065, CLOINNGCF_020709385_21460, CLOINNGCF_020709385_21465, CLOINNGCF_020709385_21470, CLOINNGCF_020709385_03200, CLOINNGCF_020709385_05890, CLOINNGCF_020709385_05895, CLOINNGCF_020709385_15105, CLOINNGCF_020709385_15110, CLOINNGCF_020709385_01185, CLOINNGCF_020709385_09635, CLOINNGCF_020709385_17165, CLOINNGCF_020709385_07260, CLOINNGCF_020709385_16315, CLOINNGCF_020709385_16320, CLOINNGCF_020709385_08675, CLOINNGCF_020709385_08680, CLOINNGCF_020709385_09925, CLOINNGCF_020709385_14535, CLOINNGCF_020709385_13300, CLOINNGCF_020709385_14435, CLOINNGCF_020709385_15170, CLOINNGCF_020709385_20480, CLOINNGCF_020709385_21330, CLOINNGCF_020709385_21335, CLOINNGCF_020709385_21340, CLOINNGCF_020709385_21350, CLOINNGCF_020709385_09005, CLOINNGCF_020709385_02190, CLOINNGCF_020709385_06265, CLOINNGCF_020709385_03505, CLOINNGCF_020709385_11685, CLOINNGCF_020709385_06130, CLOINNGCF_020709385_15840, CLOINNGCF_020709385_01715, CLOINNGCF_020709385_01720, CLOINNGCF_020709385_14365, CLOINNGCF_020709385_20605